Trehalose Degradation I (Low Osmolarity) (SMP0355492)

Organism: Escherichia coli IAI39
Category: Metabolite Pathway / Metabolic
Propagated by homology from SMP0002109

Description
In E.coli, trehalose can be only synthesized with high osmolarity, and if the osmolarity is low, then the source of trehalose can be only obtained from external via transportation with trehalose PTS permease. However, sugar can be degraded with both low or high osmolarity in E.coli. Glucokinase can phosphorylate free gluocose into glucose-6-phosphate and both glucose-6-phosphate moieties enter glycolysis.

References
PMID 8083158, PMID 7610040, PMID 9278503, PMID 9023215, PMID 9205837, PMID 2457575, PMID 2411636, PMID 2960675, PMID 7608078, PMID 8764513